Bacterial chemotaxis - Buchnera aphidicola APS (Acyrthosiphon pisum)
KEGG pathway buc02030
Organism: Buchnera aphidicola APS (Acyrthosiphon pisum) (Prokaryotes > Bacteria > Enterobacteria > Buchnera)
Projected from a reference pathway through KEGG orthologs, so not all of it need apply to this organism.
Class: Cellular Processes > Cell motility

Genes:
* fliG (BU074): flagellar motor switch protein fliG [K02410]
* fliM (BU080): flagellar motor switch protein fliM [K02416]
* fliN (BU081): flagellar motor switch protein fliN [K02417]
